One subsystem of L_lactis_NZ9000 (DriesClose/Validation-PaRMMoSaHN), a genome-scale metabolic model of an organism or community that the file does not name: 17 reactions and 1 gene.

reaction | equation | compartment | EC | gene rule | PMID
Acyl-CoA:2-acyl-sn-glycerol-3-phosphate O-acyltransferase | Acyl-CoA + 2-Acyl-sn-glycerol 3-phosphate → H+ + CoA + 1,2-diacyl-sn-glycerol 3-phosphate | cytosol | 2.3.1.51 | KDHFCO_00630 | -
1-tetradecanoyl-sn-glycerol 3-phosphate O-acyltransferase (n-C12:0) | H+ + Dodecanoyl-ACP + 1-dodecanoyl-sn-glycerol 3-phosphate → ACP + 1,2-didodecanoyl-sn-glycerol 3-phosphate | cytosol | 2.3.1.51 | KDHFCO_00630 | -
1-tetradecanoyl-sn-glycerol 3-phosphate O-acyltransferase (n-C14:0) | H+ + Myristoyl-ACP + 1-tetradecanoyl-sn-glycerol 3-phosphate ⇌ ACP + 1,2-ditetradecanoyl-sn-glycerol 3-phosphate | cytosol | 2.3.1.51 | KDHFCO_00630 | -
1-tetradec-7-enoyl-sn-glycerol 3-phosphate O-acyltransferase (n-C14:1) | Tetradecenoyl-ACP + 1-tetradec-7-enoyl-sn-glycerol 3-phosphate → ACP + 1,2-ditetradec-7-enoyl-sn-glycerol 3-phosphate | cytosol | 2.3.1.51 | KDHFCO_00630 | -
1-hexadecanoyl-sn-glycerol 3-phosphate O-acyltransferase (n-C16:0) | Palmitoyl-ACP + 1-hexadecanoyl-sn-glycerol 3-phosphate → ACP + 1,2-dihexadecanoyl-sn-glycerol 3-phosphate | cytosol | 2.3.1.51 | KDHFCO_00630 | -
1-hexadec-7-enoyl-sn-glycerol 3-phosphate O-acyltransferase (n-C16:1) | Hexadecenoyl-ACP + 1-hexadec-9-enoyl-sn-glycerol 3-phosphate → ACP + 1,2-dihexadec-9-enoyl-sn-glycerol 3-phosphate | cytosol | 2.3.1.51 | KDHFCO_00630 | -
1-octadecanoyl-sn-glycerol 3-phosphate O-acyltransferase (n-C18:0) | H+ + Octadecanoyl-ACP + 1-octadecanoyl-sn-glycerol 3-phosphate → ACP + 1,2-dioctadecanoyl-sn-glycerol 3-phosphate | cytosol | 2.3.1.51 | KDHFCO_00630 | -
1-octadec-7-enoyl-sn-glycerol 3-phosphate O-acyltransferase (n-C18:1) | Octadecenoyl-ACP + 1-octadec-11-enoyl-sn-glycerol 3-phosphate → ACP + 1,2-dioctadec-11-enoyl-sn-glycerol 3-phosphate | cytosol | 2.3.1.51 | KDHFCO_00630 | -
palmitoyl-1-acylglycerol-3-phosphate O-acyltransferase | Palmitoyl-CoA + 1-hexadecanoyl-sn-glycerol 3-phosphate → CoA + 1,2-dihexadecanoyl-sn-glycerol 3-phosphate | cytosol | 2.3.1.51 | KDHFCO_00630 | -
myristoyl-1-acylglycerol-3-phosphate O-acyltransferase | H+ + Myristoyl-CoA + 1-tetradecanoyl-sn-glycerol 3-phosphate → CoA + 1,2-ditetradecanoyl-sn-glycerol 3-phosphate | cytosol | 2.3.1.51 | KDHFCO_00630 | -
stearoyl-1-acylglycerol-3-phosphate O-acyltransferase | H+ + strcoa + 1-octadecanoyl-sn-glycerol 3-phosphate → CoA + 1,2-dioctadecanoyl-sn-glycerol 3-phosphate | cytosol | 2.3.1.51 | KDHFCO_00630 | -
isoheptadecanoyl-1-acylglycerol-3-phosphate O-acyltransferase | fa11coa + 1-isoheptadecanoyl-sn-glycerol 3-phosphate → H+ + CoA + 1,2-diisoheptadecanoyl-sn-glycerol 3-phosphate | cytosol | 2.3.1.51 | KDHFCO_00630 | -
anteisoheptadecanoyl-1-acylglycerol-3-phosphate O-acyltransferase | fa12coa + 1-anteisoheptadecanoyl-sn-glycerol 3-phosphate → H+ + CoA + 1,2-dianteisoheptadecanoyl-sn-glycerol 3-phosphate | cytosol | 2.3.1.51 | KDHFCO_00630 | -
isotetradecanoyl-1-acylglycerol-3-phosphate O-acyltransferase | fa1coa + 1-isotetradecanoyl-sn-glycerol 3-phosphate → H+ + CoA + 1,2-diisotetradecanoyl-sn-glycerol 3-phosphate | cytosol | 2.3.1.51 | KDHFCO_00630 | -
isopentadecanoyl-1-acylglycerol-3-phosphate O-acyltransferase | fa3coa + 1-isopentadecanoyl-sn-glycerol 3-phosphate → H+ + CoA + 1,2-diisopentadecanoyl-sn-glycerol 3-phosphate | cytosol | 2.3.1.51 | KDHFCO_00630 | -
anteisopentadecanoyl-1-acylglycerol-3-phosphate O-acyltransferase | fa4coa + 1-anteisopentadecanoyl-sn-glycerol 3-phosphate → H+ + CoA + 1,2-dianteisopentadecanoyl-sn-glycerol 3-phosphate | cytosol | 2.3.1.51 | KDHFCO_00630 | -
isohexadecanoyl-1-acylglycerol-3-phosphate O-acyltransferase | fa6coa + 1-isohexadecanoyl-sn-glycerol 3-phosphate → H+ + CoA + 1,2-diisohexadecanoyl-sn-glycerol 3-phosphate | cytosol | 2.3.1.51 | KDHFCO_00630 | -

Subsystem: oleate biosynthesis III (cyanobacteria)